INOSITOL PHOSPHATE METABOLISM in an organism or community that the file does not name
Subsystem of reduced_model_S40 (LewisLabUCSD/iCHO3K), a genome-scale metabolic model of an organism or community that the file does not name. It holds 50 reactions and 97 genes.

- h2o + 1-phosphatidyl-1d-myo-inositol 5-phosphate(3-) => phosphate + 1-phosphatidyl-1d-myo-inositol(1-) in the Golgi apparatus. Phosphatidylinositol-3, 4, 5-Trisphosphate 3-Phosphatase, encoded by LOC100753123 or Pten.
- udp-n-acetyl-d-glucosamine + 1-phosphatidyl-1d-myo-inositol(1-) => H+ + udp c9h11n2o12p2 + 6-(n-acetyl-alpha-d-glucosaminyl)-1-phosphatidyl-1d-myo-inositol(1-) in the endoplasmic reticulum. Phosphatidylinositol N-Acetylglucosaminyltransferase, encoded by Pigq or Pigh or Pigc or Pyurf or Piga or LOC100769454 or Pigy.
- h2o + 6-(n-acetyl-alpha-d-glucosaminyl)-1-phosphatidyl-1d-myo-inositol(1-) => acetate + 6-(alpha-d-glucosaminyl)-1-phosphatidyl-1d-myo-inositol in the endoplasmic reticulum. N-Acetylglucosaminylphosphatidylinositol Deacetylase, encoded by Pigl.
- palmitoyl-coa (n-c16:0coa) + 6-(alpha-d-glucosaminyl)-1-phosphatidyl-1d-myo-inositol => CoA + glucosaminyl-acylphosphatidylinositol in the endoplasmic reticulum. HMR_7187, encoded by Pigw.
- d-glucose 6-phosphate => 1d-myo-inositol 1-phosphate(2-) in the cytosol. Myo-Inositol-1-Phosphate Synthase (EC 5.5.1.4), encoded by Isyna1.
- h2o + 1d-myo-inositol 1-phosphate(2-) => phosphate + myo-inositol in the cytosol. myo-inositol 1-phosphatase (EC 3.1.3.25), encoded by Impa1 or Impa2 or Mtmr1 or Mtmr2.
- d-glucose 6-phosphate => 1d-myo-inositol 3-phosphate(2-) in the cytosol. 1D-Myo-Inositol-3-Phosphate Lyase (Isomerizing) (EC 5.5.1.4), encoded by Isyna1.
- h2o + 1d-myo-inositol 3-phosphate(2-) => phosphate + myo-inositol in the cytosol. myo-inositol 3-phosphatase (EC 3.1.3.25), encoded by Impa1 or Impa2.
- h2o + 1-phosphatidyl-1d-myo-inositol 3-phosphate(3-) => phosphate + 1-phosphatidyl-1d-myo-inositol(1-) in the nucleus. phosphatidylinositol-3-phosphate 3-phosphatase, nuclear, encoded by Pten.
- atp c10h12n5o13p3 + 1-phosphatidyl-1d-myo-inositol(1-) => H+ + adp c10h12n5o10p2 + 1-phosphatidyl-1d-myo-inositol 5-phosphate(3-) in the nucleus. phosphatidylinositol 5-kinase, nuclear, encoded by Pip5k1a or Pip5k1c or LOC100750926.
- h2o + 1-phosphatidyl-1d-myo-inositol 3,5-bisphosphate(5-) => phosphate + 1-phosphatidyl-1d-myo-inositol 3-phosphate(3-) in the cytosol. HMR 6545, encoded by Mtmr7 or Phpt1 or Mtmr1 or Mtmr2 or Tns2 or Nt5dc3 or Fig4 or Plppr5 or Nt5c or Sgpp1 or Ctdspl2 or Ptprq or Mtmr6 or Dusp11 or Ptpdc1 or Plpp7 or Sgpp2 or Mtmr14 or Inppl1 or Pmpca or Inpp5f or Nt5m or Plpp6 or Sacm1l or LOC100758361.
- atp c10h12n5o13p3 + 1-phosphatidyl-1d-myo-inositol 3-phosphate(3-) => H+ + adp c10h12n5o10p2 + 1-phosphatidyl-1d-myo-inositol 3,4-bisphosphate(5-) in the cytosol. phosphatidylinositol 3-phosphate 4-kinase, encoded by LOC100750926 or Pip5k1a or Pip5k1c or Pip4k2b or Pip4k2a.
- h2o + 1-phosphatidyl-1d-myo-inositol 3,4-bisphosphate(5-) => phosphate + 1-phosphatidyl-1d-myo-inositol 4-phosphate(3-) in the cytosol. Phosphatidylinositol-3, 4, 5-Trisphosphate 3-Phosphatase (EC 3.1.3.64, 3.1.3.67), encoded by Pten or LOC100753123.
- h2o + 1-phosphatidyl-1d-myo-inositol 4-phosphate(3-) => H+ + Diacylglycerol + 1d-myo-inositol 1,4-bisphosphate in the cytosol. phosphatidylinositol 4-phosphate phospholipase C, encoded by Plcz1 or Plcd3 or Plcxd2 or Plcd1 or Plce1 or Plcg2 or Plcb4 or Plcb1 or Plcb3 or Plcg1 or Plcl1 or Plcb2 or Plch2 or Plch1 or Plcd4.
- h2o + 1d-myo-inositol 1,4-bisphosphate => phosphate + 1d-myo-inositol 4-phosphate(2-) in the cytosol. inositol-1,4-bisphosphate 1-phosphatase (EC 3.1.3.57), encoded by LOC100755639 or Inpp1.
- h2o + 1d-myo-inositol 4-phosphate(2-) => phosphate + myo-inositol in the cytosol. myo-inositol 4-phosphatase (EC 3.1.3.25), encoded by Impa1 or Impa2.
- atp c10h12n5o13p3 + 1-phosphatidyl-1d-myo-inositol 3,4-bisphosphate(5-) => H+ + adp c10h12n5o10p2 + 1-phosphatidyl-1d-myo-inositol 3,4,5-trisphosphate(7-) in the cytosol. phosphatidylinositol 3,4-bisphosphate 5-kinase, encoded by LOC100750926 or Pip5k1a or Pip5k1c.
- h2o + 1-phosphatidyl-1d-myo-inositol 3,4,5-trisphosphate(7-) => phosphate + 1-phosphatidyl-1d-myo-inositol 3,5-bisphosphate(5-) in the cytosol. Phosphatidylinositol-3, 4, 5-Trisphosphate 3-Phosphatase, encoded by LOC100753123 or Pten.
- atp c10h12n5o13p3 + 1-phosphatidyl-1d-myo-inositol 3,5-bisphosphate(5-) => H+ + adp c10h12n5o10p2 + 1-phosphatidyl-1d-myo-inositol 3,4,5-trisphosphate(7-) in the cytosol. 1-Phosphatidylinositol-4-Phosphate 5-Kinase, encoded by LOC100750926 or Pip5k1a or Pip5kl1 or Pip5k1c.
- h2o + 1-phosphatidyl-1d-myo-inositol 3,4,5-trisphosphate(7-) => phosphate + phosphatidylinositol 4,5-bisphosphate in the cytosol. phosphatidylinositol-3,4,5-trisphosphate 3-phosphatase, encoded by Pten or LOC100753123.
- atp c10h12n5o13p3 + phosphatidylinositol 4,5-bisphosphate => H+ + adp c10h12n5o10p2 + 1-phosphatidyl-1d-myo-inositol 3,4,5-trisphosphate(7-) in the cytosol. phosphatidylinositol 4,5-bisphosphate 3-kinase, encoded by (Pik3ca or Pik3cb or Pik3cd) and (Pik3r1 or Pik3r2 or LOC100774067).
- h2o + 1-phosphatidyl-1d-myo-inositol 3,4,5-trisphosphate(7-) => phosphate + 1-phosphatidyl-1d-myo-inositol 3,4-bisphosphate(5-) in the cytosol. phosphatidylinositol-3,4,5-trisphosphate 5-phosphatase, encoded by Inpp5b or Inpp5j or Inpp5d or Inppl1 or Synj2 or Inpp5e or Synj1 or Inpp5j or Synj1 or Inpp5a.
- h2o + phosphatidylinositol 4,5-bisphosphate => phosphate + 1-phosphatidyl-1d-myo-inositol 5-phosphate(3-) in the cytosol. phosphatidylinositol-4,5-bisphosphate 4-phosphatase, encoded by Pip4p1 or Pip4p2.
- h2o + 1-phosphatidyl-1d-myo-inositol 5-phosphate(3-) => phosphate + 1-phosphatidyl-1d-myo-inositol(1-) in the cytosol. Phosphatidylinositol-3, 4, 5-Trisphosphate 3-Phosphatase, encoded by LOC100753123 or Pten.
- atp c10h12n5o13p3 + 1-phosphatidyl-1d-myo-inositol(1-) => H+ + adp c10h12n5o10p2 + 1-phosphatidyl-1d-myo-inositol 5-phosphate(3-) in the cytosol. phosphatidylinositol 5-kinase, encoded by Pip5k1a or Pip5k1c or LOC100750926.
- atp c10h12n5o13p3 + 1-phosphatidyl-1d-myo-inositol 5-phosphate(3-) => H+ + adp c10h12n5o10p2 + phosphatidylinositol 4,5-bisphosphate in the cytosol. phosphatidylinositol-5-phosphate 4-kinase, encoded by Pip4k2c or Pip4k2a or Pip4k2b.
- h2o + phosphatidylinositol 4,5-bisphosphate => phosphate + 1-phosphatidyl-1d-myo-inositol 4-phosphate(3-) in the cytosol. phosphatidylinositol-4,5-bisphosphate 5-phosphatase, encoded by Inpp5b or Synj1 or Inpp5e or Inpp5j or Inpp5k or Synj2 or Ocrl.
- h2o + phosphatidylinositol 4,5-bisphosphate => H+ + Diacylglycerol + 1d myo inositol 1 4 5 trisphosphate c6h9o15p3 in the cytosol. phosphatidylinositol 4,5-bisphosphate phospholipase C, encoded by Plcz1 or Plcd3 or Plcxd2 or Plch1 or Plce1 or Plcg2 or Plcb4 or Plcb1 or Plcb3 or Plcg1 or Plcl1 or Plcd4 or Plcb2 or Plch2 or Plcd1.
- atp c10h12n5o13p3 + 1d myo inositol 1 4 5 trisphosphate c6h9o15p3 => H+ + adp c10h12n5o10p2 + 1d myo inositol 1 3 4 5 tetrakisphosphate c6h8o18p4 in the cytosol. inositol-1,4,5-trisphosphate 3-kinase, encoded by Itpka or Itpkc or Itpkb.
- h2o + 1d myo inositol 1 3 4 5 tetrakisphosphate c6h8o18p4 => phosphate + 1d myo inositol 1 4 5 trisphosphate c6h9o15p3 in the cytosol. D-Myo-Inositol 1, 3, 4, 5-Tetrakisphosphate 3-Phosphohydrolase, encoded by Minpp1.
- h2o + 1d myo inositol 1 4 5 trisphosphate c6h9o15p3 => phosphate + 1d-myo-inositol 1,4-bisphosphate in the cytosol. inositol-1,4,5-trisphosphate 5-phosphatase, encoded by Inpp5d or Synj1 or Inppl1 or Inpp5j or Synj1 or Inpp5j or Inpp5b or Inpp5e or Inpp5a.
- h2o + 1d myo inositol 1 3 4 5 tetrakisphosphate c6h8o18p4 => phosphate + 1d-myo-inositol 1,3,4-trisphosphate in the cytosol. inositol-1,3,4,5-trisphosphate 5-phosphatase, encoded by Inpp5d or Synj1 or Inppl1 or Inpp5j or Synj1 or Inpp5j or Inpp5b or Inpp5e or Inpp5a.
- atp c10h12n5o13p3 + 1d-myo-inositol 1,3,4-trisphosphate => H+ + adp c10h12n5o10p2 + 1d myo inositol 1 3 4 5 tetrakisphosphate c6h8o18p4 in the cytosol. ATP:1D-Myo-Inositol-1, 3, 4-Trisphosphate 5-Phosphotransferase, encoded by Itpk1.
- h2o + 1d-myo-inositol 1,3,4-trisphosphate => phosphate + 1d-myo-inositol 3,4-bisphosphate in the cytosol. inositol-1,3,4-trisphosphate 1-phosphatase (EC 3.1.3.57), encoded by LOC100755639 or Inpp1.
- h2o + 1d-myo-inositol 3,4-bisphosphate => phosphate + 1d-myo-inositol 3-phosphate(2-) in the cytosol. inositol-3,4-bisphosphate 4-phosphatase (EC 3.1.3.66), encoded by Inpp4a or Inpp4b.
- h2o + 1-phosphatidyl-1d-myo-inositol(1-) => H+ + Diacylglycerol + 1d-myo-inositol 1-phosphate(2-) in the cytosol. phosphatidylinositol phospholipase C, encoded by Plcb1 or Plcg2 or Plch1 or Plcd3 or Plcz1 or Plcd4 or Plch2 or Plcg1 or Plce1 or Plcxd2 or Plcb4 or Plcb3 or Plcl1 or Plcb2 or Plcd1.
- atp c10h12n5o13p3 + 1-phosphatidyl-1d-myo-inositol 3-phosphate(3-) => H+ + adp c10h12n5o10p2 + 1-phosphatidyl-1d-myo-inositol 3,5-bisphosphate(5-) in the cytosol. phosphatidylinositol 3-phosphate 5-kinase, encoded by LOC100750926 or Pip5k1c or Pip5k1a or Pikfyve.
- atp c10h12n5o13p3 + Phytic acid => H+ + adp c10h12n5o10p2 + 5 diphosphoinositol pentakisphosphate c6h6o27p7 in the cytosol. ATP:1D-Myo-Inositol-Hexakisphosphate 5-Phosphotransferase, encoded by Ip6k2 or Ppip5k2 or Ip6k3 or Ppip5k1 or Ip6k1.
- atp c10h12n5o13p3 + h2o + 5 diphosphoinositol pentakisphosphate c6h6o27p7 => diphosphate + adp c10h12n5o10p2 + Phytic acid in the cytosol. ATP:1D-Myo-Inositol-5-Diphosphate-Pentakisphosphate Phosphotransferase, encoded by Ppip5k2 or Ppip5k1.
- h2o + Phytic acid => H+ + phosphate + myo-inositol 1,3,4,5,6-pentakisphosphate(10-) in the cytosol. inositol-1,2,3,4,5,6-hexaphosphate 2-phosphatase, encoded by Minpp1.
- atp c10h12n5o13p3 + myo-inositol 1,3,4,5,6-pentakisphosphate(10-) => adp c10h12n5o10p2 + Phytic acid in the cytosol. inositol-1,3,4,5,6-pentakisphosphate 2-kinase, encoded by Ippk.
- h2o + Phytic acid => H+ + phosphate + myo-inositol 1,3,4,5,6-pentakisphosphate(10-) in the cytosol. diphosphoinositol-1,3,4,6-tetrakisphosphate diphosphohydrolase, encoded by Ip6k3 or Ip6k1 or LOC100758392 or Nudt4 or LOC103158569.
- h2o + 5 diphosphoinositol pentakisphosphate c6h6o27p7 => phosphate + Phytic acid in the cytosol. 5-diphosphoinositol-1,2,3,4,6-pentakisphosphate diphosphohydrolase (EC 3.6.1.52), encoded by LOC100758392 or Nudt4 or LOC103158569 or Ip6k3 or Ip6k1.
- atp c10h12n5o13p3 + Phytic acid => H+ + adp c10h12n5o10p2 + 5 diphosphoinositol pentakisphosphate c6h6o27p7 in the nucleus. inositol hexakisphosphate kinase, nuclear (EC 2.7.4.21), encoded by Ip6k2 or Ip6k3 or Ip6k1.
- h2o + 5 diphosphoinositol pentakisphosphate c6h6o27p7 => phosphate + Phytic acid in the nucleus. 5-diphosphoinositol-1,2,3,4,6-pentakisphosphate diphosphohydrolase, nuclear (EC 3.6.1.52), encoded by Ip6k2 or Ip6k1 or Ip6k3 or Nudt4 or LOC100758392 or LOC103158569.
- h2o + Phytic acid => H+ + phosphate + myo-inositol 1,3,4,5,6-pentakisphosphate(10-) in the nucleus. diphosphoinositol-1,3,4,6-tetrakisphosphate diphosphohydrolase, nucleus, encoded by Ip6k3 or Ip6k2 or Ip6k1 or LOC100758392 or LOC103158569.
- h2o + 1-phosphatidyl-1d-myo-inositol 3,4,5-trisphosphate(7-) => phosphate + phosphatidylinositol 4,5-bisphosphate in the nucleus. phosphatidylinositol-3,4,5-trisphosphate 3-phosphatase, nuclear, encoded by Pten.
- atp c10h12n5o13p3 + phosphatidylinositol 4,5-bisphosphate => H+ + adp c10h12n5o10p2 + 1-phosphatidyl-1d-myo-inositol 3,4,5-trisphosphate(7-) in the nucleus. phosphatidylinositol 4,5-bisphosphate 3-kinase, nuclear, no gene assigned.
- h2o + 1-phosphatidyl-1d-myo-inositol 3,4-bisphosphate(5-) => phosphate + 1-phosphatidyl-1d-myo-inositol 4-phosphate(3-) in the nucleus. phosphatidylinositol-3,4-bisphosphate 3-phosphatase, nuclear, encoded by Pten.
- atp c10h12n5o13p3 + 1-phosphatidyl-1d-myo-inositol 4-phosphate(3-) => H+ + adp c10h12n5o10p2 + 1-phosphatidyl-1d-myo-inositol 3,4-bisphosphate(5-) in the nucleus. phosphatidylinositol 4-phosphate 3-kinase, nuclear, no gene assigned.

Genes: Mtmr7, Phpt1, Mtmr1, Mtmr2, Tns2, Nt5dc3, Fig4, Plppr5, Nt5c, Sgpp1, Ctdspl2, Ptprq, Mtmr6, Dusp11, Ptpdc1, Plpp7, Sgpp2, Mtmr14, Inppl1, Pmpca, Inpp5f, Nt5m, Plpp6, Sacm1l, LOC100758361, LOC100753123, Pten, Minpp1, Itpk1, LOC100750926, Pip5k1a, Pip5kl1, Pip5k1c, Pigq, Pigh, Pigc, Pyurf, Piga, LOC100769454, Pigy, Pigl, Pigw, Ip6k2, Ppip5k2, Ip6k3, Ppip5k1, Ip6k1, Ippk, Inpp5d, Synj1, Inpp5j, Inpp5b, Inpp5e, Inpp5a, LOC100755639, Inpp1, Itpka, Itpkc, Itpkb, Impa1, Impa2, Isyna1, Inpp4a, Inpp4b, Synj2, Pip4k2b, Pip4k2a, Pikfyve, Pik3ca, Pik3cb, Pik3cd, Pik3r1, Pik3r2, LOC100774067, Pip4p1, Pip4p2, Inpp5k, Ocrl, Plcz1, Plcd3, Plcxd2, Plch1, Plce1, Plcg2, Plcb4, Plcb1, Plcb3, Plcg1, Plcl1, Plcd4, Plcb2, Plch2, Plcd1, Pip4k2c, LOC100758392, Nudt4, LOC103158569